Pathway: Benzoate degradation - Helicobacter pylori oki154
KEGG pathway hpye00362
Organism: Helicobacter pylori oki154 (Prokaryotes > Bacteria > Campylobacterota > Helicobacter)
Projected from a reference pathway through KEGG orthologs, so not all of it need apply to this organism.
Class: Metabolism > Xenobiotics biodegradation and metabolism

## Reactions
* 2-Hydroxymuconate <=> gamma-Oxalocrotonate (R03966, EC 5.3.2.6). Catalysed by 4-oxalocrotonate tautomerase: HPOKI154_04695.
* Acetoacetyl-CoA => Acetyl-CoA. 2 Acetyl-CoA <=> CoA + Acetoacetyl-CoA (R00238, EC 2.3.1.9). Catalysed by acetyl-CoA C-acetyltransferase: HPOKI154_03515.
